Tetrahydrobiopterin metabolism in Klebsiella pneumoniae subsp pneumoniae WGLW1
Subsystem of AGORA2 Klebsiella pneumoniae subsp pneumoniae WGLW1, a genome-scale metabolic model of Klebsiella pneumoniae subsp pneumoniae WGLW1, version 2.01. It holds 3 reactions and 5 genes.
Reactions are grouped by the subsystem they have in other AGORA2 strains.

reaction | equation | compartment | EC | gene rule | PMID
DHPR: 6, 7-Dihydropteridine Reductase | 6,7-dihydrobiopterin + proton + Nicotinamide adenine dinucleotide - reduced → Nicotinamide adenine dinucleotide + 5,6,7,8-tetrahydrobiopterin | cytoplasm | 1.5.1.34 | HMPREF1305_RS07480 | -
GTPCI: GTP Cyclohydrolase I | GTP + Water → 7,8-dihydroneopterin 3-triphosphate(4-) + Formate + proton | cytoplasm | 3.5.4.16 | HMPREF1305_RS17615 or HMPREF1305_RS16480 or HMPREF1305_RS17430 or WP_004175110.1 | -
r0398: NADPH:6, 7-Dihydropteridine Oxidoreductase Ec:1.5.1.34 | 6,7-dihydrobiopterin + proton + Nicotinamide adenine dinucleotide phosphate - reduced → Nicotinamide adenine dinucleotide phosphate + 5,6,7,8-tetrahydrobiopterin | cytoplasm | - | HMPREF1305_RS07480 | -